A KEGG organism pathway
Organism: Acinetobacter sp. 2019-01-05 (Prokaryotes > Bacteria > other Gammaproteobacteria > Acinetobacter)
Projected from a reference pathway through KEGG orthologs, so not all of it need apply to this organism.
Only part of this genome's gene assignments is listed here.

## Genes
- ffs (SC192_10910): signal recognition particle 4.5S RNA [K01983]
- secB (SC192_15735): preprotein translocase subunit SecB [K03071]
- secE (SC192_17040): preprotein translocase subunit SecE [K03073]
- secF (SC192_02740): preprotein translocase subunit SecF [K03074]
- secG (SC192_16765): preprotein translocase subunit SecG [K03075]
- secY (SC192_02200): preprotein translocase subunit SecY [K03076]
- lspA (SC192_18295): signal peptidase II [K03101; EC 3.4.23.36]
- lspA (SC192_18795): signal peptidase II [K03101; EC 3.4.23.36]
- ffh (SC192_14575): signal recognition particle subunit SRP54 [K03106; EC 3.6.5.4]
- ftsY (SC192_10720): fused signal recognition particle receptor [K03110]
- tatB (SC192_16050): sec-independent protein translocase protein TatB [K03117]
- tatC (SC192_16055): sec-independent protein translocase protein TatC [K03118]
- yajC (SC192_02750): preprotein translocase subunit YajC [K03210]
- yidC (SC192_18470): YidC/Oxa1 family membrane protein insertase [K03217]

This pathway is Protein export - Acinetobacter sp. 2019-01-05.
KEGG pathway aczq03060
Class: Genetic Information Processing > Folding, sorting and degradation
